reduced_model_S39 (LewisLabUCSD/iCHO3K): GLYOXYLATE AND DICARBOXYLATE METABOLISM
Organism: an organism or community that the file does not name
12 reactions and 30 genes.

1. glyoxylate oxidase
   h2o + NAD+ + glyoxylate → 2 H+ + NADH + oxalate  (cytosol)
   Genes: Ldha or Ldhb or Uevld or LOC100751672

2. Glycolate dehydrogenase (NADP), EC 1.1.1.79
   H+ + NADPH + glyoxylate → NADP+ + glycolate c2h3o3  (cytosol)
   Genes: Grhpr

3. Glycolate dehydrogenase (NADP), mitochondrial, EC 1.1.1.79
   glyoxylate + H+ + NADPH → NADP+ + glycolate c2h3o3  (mitochondrion)

4. hydroxypyruvate decarboxylase, mitochondria, EC 4.1.1.40
   H+ + hydroxypyruvate → co2 + glycolaldehyde  (mitochondrion)

5. Glycolaldehyde dehydrogenase, mitochondrial, EC 1.2.1.21
   h2o + NAD+ + glycolaldehyde → 2 H+ + NADH + glycolate c2h3o3  (mitochondrion)
   Genes: Aldh7a1 or Aldh1b1 or Aldh2 or Aldh4a1 or Aldh5a1 or Aldh6a1

6. hydroxypyruvate reductase (NADH)
   H+ + NADH + hydroxypyruvate → NAD+ + (s)-glycerate  (cytosol)
   Genes: Grhpr or Ldhb or Ldha or LOC100770821

7. hydroxypyruvate reductase (NADH), EC 1.1.1.26, 1.1.1.29, 1.1.1.81
   H+ + NADH + hydroxypyruvate → NAD+ + d-glycerate  (cytosol)
   Genes: Grhpr or Ldhb or Ldha or LOC100770821

8. glycerate kinase, EC 2.7.1.165, 2.7.1.31
   atp c10h12n5o13p3 + d-glycerate → H+ + adp c10h12n5o10p2 + d-glycerate 2-phosphate  (cytosol)
   Genes: Glyctk

9. Hydroxypyruvate reductase (NADPH), EC 1.1.1, 1.1.1.79, 1.1.1.81
   H+ + NADPH + hydroxypyruvate → NADP+ + d-glycerate  (cytosol)
   Genes: Grhpr

10. ketohexokinase (D-xylulose)
   atp c10h12n5o13p3 + d-xylulose → H+ + adp c10h12n5o10p2 + d-xylulose 1-phosphate  (cytosol)
   Genes: Khk

11. D-Fructose 1-phosphate D-glyceraldehyde-3-phosphate-lyase, EC 4.1.2.19
   d-xylulose 1-phosphate ⇌ dihydroxyacetone phosphate + glycolaldehyde  (cytosol)
   Genes: Aldoa or Aldoc or Aldob or LOC100753853

12. Glycolaldehyde dehydrogenase, EC 1.2.1.21
   h2o + NAD+ + glycolaldehyde → 2 H+ + NADH + glycolate c2h3o3  (cytosol)
   Genes: Aldh1a3 or LOC100755596 or LOC100761706 or LOC100768654 or LOC100757658 or LOC100757371 or LOC100768367 or Aldh7a1 or Aldh9a1 or Aldh3b2 or Aldh1a2 or LOC100756470 or Aldh8a1